One subsystem of Latilactobacillus_curvatus_ELA204023_testmultiplegenomes (TheMEMOLab/SalmonMicrobialGenomeAtlas_SMGA), a genome-scale metabolic model of Latilactobacillus curvatus: 51 reactions and 48 genes.
The model file names no subsystems; reactions are grouped by the subsystem or pathway that their identifiers have in BiGG, VMH, KEGG or MetaCyc, so a group may be only a fragment of its pathway.

reaction | equation | compartment | EC | gene rule | PMID
ATP diphosphate lyase cyclizing 3 5 cyclic AMP forming | ATP => H+ + Diphosphate + CAMP | cytosol | 4.6.1.1 | Latilactobacillus_curvatus_ELA204023__testmultiplegenomes.RAST.CDS.129 | -
ATP AMP phosphotransferase | ATP + H+ + AMP <=> 2 ADP | cytosol | 2.7.4.3 | Latilactobacillus_curvatus_ELA204023__testmultiplegenomes.RAST.CDS.768 | -
ATP GDP phosphotransferase | ATP + GDP => ADP + GTP | cytosol | 2.7.4.6 | unknown gene | -
GTP phosphohydrolase | H2O + GTP => Phosphate + H+ + GDP | cytosol | 3.6.1.15, 3.6.1.5, 3.6.5.1 | Latilactobacillus_curvatus_ELA204023__testmultiplegenomes.RAST.CDS.791 or Latilactobacillus_curvatus_ELA204023__testmultiplegenomes.RAST.CDS.1500 | -
guanosine 3 5 bisdiphosphate 3 diphosphohydrolase | H2O + Guanosine 3',5'-bis(diphosphate) => Diphosphate + GDP | cytosol | 3.1.7.2 | Latilactobacillus_curvatus_ELA204023__testmultiplegenomes.RAST.CDS.1548 | -
ATP GTP 3 diphosphotransferase | ATP + GTP => 2 H+ + AMP + Guanosine 3'-diphosphate 5'-triphosphate | cytosol | 2.7.6.5 | Latilactobacillus_curvatus_ELA204023__testmultiplegenomes.RAST.CDS.1548 or Latilactobacillus_curvatus_ELA204023__testmultiplegenomes.RAST.CDS.128 | -
GTP pyruvate 2 O phosphotransferase | Pyruvate + GTP => H+ + Phosphoenolpyruvate + GDP | cytosol | 2.7.1.40 | Latilactobacillus_curvatus_ELA204023__testmultiplegenomes.RAST.CDS.197 | -
dATP pyruvate 2 O phosphotransferase | Pyruvate + DATP <=> H+ + Phosphoenolpyruvate + DADP | cytosol | 2.7.1.40 | Latilactobacillus_curvatus_ELA204023__testmultiplegenomes.RAST.CDS.197 | -
ATP dAMP phosphotransferase | ATP + H+ + DAMP <=> ADP + DADP | cytosol | 2.7.4.11, 2.7.4.3 | Latilactobacillus_curvatus_ELA204023__testmultiplegenomes.RAST.CDS.768 | -
dGTP pyruvate 2 O phosphotransferase | Pyruvate + DGTP <=> H+ + Phosphoenolpyruvate + DGDP | cytosol | 2.7.1.40 | Latilactobacillus_curvatus_ELA204023__testmultiplegenomes.RAST.CDS.197 | -
ATP dGMP phosphotransferase | ATP + H+ + DGMP <=> ADP + DGDP | cytosol | 2.7.4.12, 2.7.4.8 | Latilactobacillus_curvatus_ELA204023__testmultiplegenomes.RAST.CDS.1784 or Latilactobacillus_curvatus_ELA204023__testmultiplegenomes.RAST.CDS.1492 | -
Inosine 5 triphosphate pyrophosphohydrolase | H2O + ITP => 2 H+ + Diphosphate + IMP | cytosol | 3.6.1.-, 3.6.1.19, 3.6.1.8 | Latilactobacillus_curvatus_ELA204023__testmultiplegenomes.RAST.CDS.482 | -
IMP 1 2 hydrolase decyclizing | H2O + IMP <=> 5-Formamido-1-(5-phospho-D-ribosyl)imidazole-4-carboxamide | cytosol | 2.1.2.3, 3.5.4.10 | Latilactobacillus_curvatus_ELA204023__testmultiplegenomes.RAST.CDS.660 | -
10 Formyltetrahydrofolate 5 phosphoribosyl 5 amino 4 imidazolecarboxamide formyltransferase | 10-Formyltetrahydrofolate + 5-Amino-1-(5-Phospho-D-ribosyl)imidazole-4-carboxamide <=> 5,6,7,8-Tetrahydrofolate + 5-Formamido-1-(5-phospho-D-ribosyl)imidazole-4-carboxamide | cytosol | 2.1.2.3 | Latilactobacillus_curvatus_ELA204023__testmultiplegenomes.RAST.CDS.660 | -
10 Formyltetrahydrofolate 5 phosphoribosylglycinamide formyltransferase | 10-Formyltetrahydrofolate + N1-(5-Phospho-D-ribosyl)glycinamide <=> H+ + 5,6,7,8-Tetrahydrofolate + N2-Formyl-N1-(5-phospho-D-ribosyl)glycinamide | cytosol | 2.1.2.2 | Latilactobacillus_curvatus_ELA204023__testmultiplegenomes.RAST.CDS.661 | -
5 Phosphoribosylformylglycinamide L glutamine amido ligase ADP forming | ATP + H2O + L-Glutamine + N2-Formyl-N1-(5-phospho-D-ribosyl)glycinamide => ADP + Phosphate + H+ + L-Glutamate + 2-(Formamido)-N1-(5-phospho-D-ribosyl)acetamidine | cytosol | 6.3.5.3 | Latilactobacillus_curvatus_ELA204023__testmultiplegenomes.RAST.CDS.665 and Latilactobacillus_curvatus_ELA204023__testmultiplegenomes.RAST.CDS.666 and Latilactobacillus_curvatus_ELA204023__testmultiplegenomes.RAST.CDS.664 | -
2 Formamido N1 5 phosphoribosylacetamidine cyclo ligase ADP forming | ATP + 2-(Formamido)-N1-(5-phospho-D-ribosyl)acetamidine => ADP + Phosphate + H+ + 5-amino-1-(5-phospho-D-ribosyl)imidazole | cytosol | 6.3.3.1 | Latilactobacillus_curvatus_ELA204023__testmultiplegenomes.RAST.CDS.662 | -
5 amino 1 5 phospho D ribosylimidazole carbon dioxide ligase ADP forming | ATP + Bicarbonate + 5-amino-1-(5-phospho-D-ribosyl)imidazole => ADP + Phosphate + H+ + 5-phosphoribosyl-5-carboxyaminoimidazole | cytosol | 6.3.4.18 | Latilactobacillus_curvatus_ELA204023__testmultiplegenomes.RAST.CDS.669 or Latilactobacillus_curvatus_ELA204023__testmultiplegenomes.RAST.CDS.1262 | -
5 carboxyamino 1 5 phospho D ribosylimidazole carboxymutase | 5-phosphoribosyl-5-carboxyaminoimidazole <=> 5-amino-1-(5-phospho-D-ribosyl)imidazole-4-carboxylate | cytosol | 5.4.99.18 | Latilactobacillus_curvatus_ELA204023__testmultiplegenomes.RAST.CDS.670 | -
1 5 Phosphoribosyl 5 amino 4 carboxyimidazole L aspartate ligase ADP forming | ATP + L-Aspartate + 5-amino-1-(5-phospho-D-ribosyl)imidazole-4-carboxylate => ADP + Phosphate + H+ + (S)-2-[5-Amino-1-(5-phospho-D-ribosyl)imidazole-4-carboxamido]succinate | cytosol | 6.3.2.6 | Latilactobacillus_curvatus_ELA204023__testmultiplegenomes.RAST.CDS.667 | -
1 5 Phosphoribosyl 5 amino 4 N succinocarboxamide imidazole AMP lyase | (S)-2-[5-Amino-1-(5-phospho-D-ribosyl)imidazole-4-carboxamido]succinate <=> H+ + Fumarate + 5-Amino-1-(5-Phospho-D-ribosyl)imidazole-4-carboxamide | cytosol | 4.3.2.2 | Latilactobacillus_curvatus_ELA204023__testmultiplegenomes.RAST.CDS.1261 or Latilactobacillus_curvatus_ELA204023__testmultiplegenomes.RAST.CDS.668 | -
1 5 Phosphoribosyl 5 amino 4 imidazolecarboxamide pyrophosphate phosphoribosyltransferase | H+ + Diphosphate + 5-Amino-1-(5-Phospho-D-ribosyl)imidazole-4-carboxamide <=> 5-Phospho-alpha-D-ribose 1-diphosphate + 5a4icamide | cytosol | 2.4.2.7 | Latilactobacillus_curvatus_ELA204023__testmultiplegenomes.RAST.CDS.1192 | -
AMP diphosphate phospho D ribosyltransferase | 5-Phospho-alpha-D-ribose 1-diphosphate + Adenine => H+ + Diphosphate + AMP | cytosol | 2.4.2.7, 2.4.2.8 | Latilactobacillus_curvatus_ELA204023__testmultiplegenomes.RAST.CDS.1192 | -
5 phosphoribosylamine diphosphate phospho alpha D ribosyltransferase glutamate amidating | H2O + L-Glutamine + 5-Phospho-alpha-D-ribose 1-diphosphate => H+ + Diphosphate + L-Glutamate + 5-Phospho-beta-D-ribosylamine | cytosol | 2.4.2.14 | Latilactobacillus_curvatus_ELA204023__testmultiplegenomes.RAST.CDS.663 | -
5 Phospho D ribosylamine glycine ligase ADP forming | ATP + Glycine + 5-Phospho-beta-D-ribosylamine => ADP + Phosphate + H+ + N1-(5-Phospho-D-ribosyl)glycinamide | cytosol | 6.3.4.13 | Latilactobacillus_curvatus_ELA204023__testmultiplegenomes.RAST.CDS.659 | -
IMP diphosphate phospho D ribosyltransferase | 5-Phospho-alpha-D-ribose 1-diphosphate + Hypoxanthine => H+ + Diphosphate + IMP | cytosol | 2.4.2.8 | Latilactobacillus_curvatus_ELA204023__testmultiplegenomes.RAST.CDS.1427 | -
IMP NAD plus oxidoreductase | H2O + NAD+ + IMP <=> H+ + NADH + Xanthosine 5'-phosphate | cytosol | 1.1.1.205 | Latilactobacillus_curvatus_ELA204023__testmultiplegenomes.RAST.CDS.484 or Latilactobacillus_curvatus_ELA204023__testmultiplegenomes.RAST.CDS.1089 | -
Xanthosine 5 phosphate L glutamine amido ligase AMP forming | ATP + H2O + L-Glutamine + Xanthosine 5'-phosphate => 3 H+ + Diphosphate + L-Glutamate + AMP + GMP | cytosol | 6.3.5.2 | Latilactobacillus_curvatus_ELA204023__testmultiplegenomes.RAST.CDS.1852 or Latilactobacillus_curvatus_ELA204023__testmultiplegenomes.RAST.CDS.1852 | -
ATP GMP phosphotransferase | ATP + H+ + GMP <=> ADP + GDP | cytosol | 2.7.4.8 | Latilactobacillus_curvatus_ELA204023__testmultiplegenomes.RAST.CDS.1784 or Latilactobacillus_curvatus_ELA204023__testmultiplegenomes.RAST.CDS.1492 | -
inosine 5 phosphate NADP plus oxidoreductase aminating | 2 H+ + NADPH + GMP => Ammonium + NADP+ + IMP | cytosol | 1.6.6.8, 1.7.1.7 | Latilactobacillus_curvatus_ELA204023__testmultiplegenomes.RAST.CDS.311 | -
IMP L aspartate ligase GDP forming | GTP + L-Aspartate + IMP => Phosphate + 2 H+ + GDP + N6-(1,2-Dicarboxyethyl)-AMP | cytosol | 6.3.4.4 | Latilactobacillus_curvatus_ELA204023__testmultiplegenomes.RAST.CDS.1015 | -
N6 1 2 dicarboxyethylAMP AMP lyase fumarate forming | N6-(1,2-Dicarboxyethyl)-AMP <=> AMP + Fumarate | cytosol | 4.3.2.2 | (Latilactobacillus_curvatus_ELA204023__testmultiplegenomes.RAST.CDS.1261 or Latilactobacillus_curvatus_ELA204023__testmultiplegenomes.RAST.CDS.668) or (Latilactobacillus_curvatus_ELA204023__testmultiplegenomes.RAST.CDS.668 or Latilactobacillus_curvatus_ELA204023__testmultiplegenomes.RAST.CDS.1261) | -
GMP diphosphate 5 phospho alpha D ribosyltransferase | 5-Phospho-alpha-D-ribose 1-diphosphate + Guanine => H+ + Diphosphate + GMP | cytosol | 2.4.2.22, 2.4.2.7, 2.4.2.8 | Latilactobacillus_curvatus_ELA204023__testmultiplegenomes.RAST.CDS.1427 | -
XMP pyrophosphate phosphoribosyltransferase | 5-Phospho-alpha-D-ribose 1-diphosphate + Xanthine => H+ + Diphosphate + Xanthosine 5'-phosphate | cytosol | 2.4.2.22, 2.4.2.8 | Latilactobacillus_curvatus_ELA204023__testmultiplegenomes.RAST.CDS.1263 | -
ADP ribose ribophosphohydrolase | H2O + ADPribose => 2 H+ + AMP + Alpha-D-Ribose 5-phosphate | cytosol | 3.6.1.-, 3.6.1.13, 3.6.1.21 | Latilactobacillus_curvatus_ELA204023__testmultiplegenomes.RAST.CDS.867 | -
Adenosine ribohydrolase | H2O + Adenosine <=> Adenine + D-Ribose | cytosol | 3.2.2.1, 3.2.2.7, 3.2.2.8 | Latilactobacillus_curvatus_ELA204023__testmultiplegenomes.RAST.CDS.1108 | -
Adenine aminohydrolase | H2O + H+ + Adenine => Ammonium + Hypoxanthine | cytosol | 3.5.4.2 | Latilactobacillus_curvatus_ELA204023__testmultiplegenomes.RAST.CDS.637 or Latilactobacillus_curvatus_ELA204023__testmultiplegenomes.RAST.CDS.636 | -
Inosine ribohydrolase | H2O + Inosine <=> D-Ribose + Hypoxanthine | cytosol | 3.2.2.1, 3.2.2.2, 3.2.2.8 | Latilactobacillus_curvatus_ELA204023__testmultiplegenomes.RAST.CDS.1108 or (Latilactobacillus_curvatus_ELA204023__testmultiplegenomes.RAST.CDS.1095 or Latilactobacillus_curvatus_ELA204023__testmultiplegenomes.RAST.CDS.372) | -
Guanosine ribohydrolase | H2O + Guanosine <=> D-Ribose + Guanine | cytosol | 3.2.2.1, 3.2.2.8 | Latilactobacillus_curvatus_ELA204023__testmultiplegenomes.RAST.CDS.1095 or Latilactobacillus_curvatus_ELA204023__testmultiplegenomes.RAST.CDS.372 | -
Guanine aminohydrolase | H2O + H+ + Guanine => Ammonium + Xanthine | cytosol | 3.5.4.3 | Latilactobacillus_curvatus_ELA204023__testmultiplegenomes.RAST.CDS.414 | -
Xanthosine ribohydrolase | H2O + Xanthosine <=> D-Ribose + Xanthine | cytosol | 3.2.2.1, 3.2.2.8 | Latilactobacillus_curvatus_ELA204023__testmultiplegenomes.RAST.CDS.372 or Latilactobacillus_curvatus_ELA204023__testmultiplegenomes.RAST.CDS.1095 | -
ATP deoxyadenosine 5 phosphotransferase | ATP + Deoxyadenosine => ADP + H+ + DAMP | cytosol | 2.7.1.76 | Latilactobacillus_curvatus_ELA204023__testmultiplegenomes.RAST.CDS.870 and Latilactobacillus_curvatus_ELA204023__testmultiplegenomes.RAST.CDS.870 | -
XTP pyrophosphohydrolase | H2O + XTP => 2 H+ + Diphosphate + Xanthosine 5'-phosphate | cytosol | 3.6.1.-, 3.6.1.19, 3.6.1.66 | Latilactobacillus_curvatus_ELA204023__testmultiplegenomes.RAST.CDS.482 | -
2 Deoxyinosine 5 triphosphate pyrophosphohydrolase | H2O + DITP(4-) => 2 H+ + Diphosphate + DIMP C10H12N4O7P | cytosol | 3.6.1.-, 3.6.1.19 | Latilactobacillus_curvatus_ELA204023__testmultiplegenomes.RAST.CDS.482 | -
R06605 | 5hxudidzcba => CO2 + alltn_R | cytosol | - | unknown gene | -
2 Deoxyadenosine 5 diphosphate oxidized thioredoxin 2 oxidoreductase | ADP + Reduced thioredoxin => H2O + DADP + Oxidized thioredoxin | cytosol | 1.17.4.1 | Latilactobacillus_curvatus_ELA204023__testmultiplegenomes.RAST.CDS.286 and Latilactobacillus_curvatus_ELA204023__testmultiplegenomes.RAST.CDS.287 and Latilactobacillus_curvatus_ELA204023__testmultiplegenomes.RAST.CDS.968 | -
2 Deoxyadenosine 5 triphosphate oxydized thioredoxin 2 oxidoreductase | ATP + Reduced thioredoxin => H2O + DATP + Oxidized thioredoxin | cytosol | 1.17.4.2 | Latilactobacillus_curvatus_ELA204023__testmultiplegenomes.RAST.CDS.145 | -
2 Deoxyguanosine 5 diphosphate oxidized thioredoxin 2 oxidoreductase | GDP + Reduced thioredoxin => H2O + DGDP + Oxidized thioredoxin | cytosol | 1.17.4.1 | (Latilactobacillus_curvatus_ELA204023__testmultiplegenomes.RAST.CDS.968 and Latilactobacillus_curvatus_ELA204023__testmultiplegenomes.RAST.CDS.286 and Latilactobacillus_curvatus_ELA204023__testmultiplegenomes.RAST.CDS.287) or (Latilactobacillus_curvatus_ELA204023__testmultiplegenomes.RAST.CDS.475 or Latilactobacillus_curvatus_ELA204023__testmultiplegenomes.RAST.CDS.1906 or Latilactobacillus_curvatus_ELA204023__testmultiplegenomes.RAST.CDS.1678) | -
2 Deoxyguanosine 5 triphosphate oxydized thioredoxin 2 oxidoreductase | GTP + Reduced thioredoxin => H2O + DGTP + Oxidized thioredoxin | cytosol | 1.17.4.2 | Latilactobacillus_curvatus_ELA204023__testmultiplegenomes.RAST.CDS.145 | -
ATP deoxyguanosine 5 phosphotransferase | ATP + Deoxyguanosine => ADP + H+ + DGMP | cytosol | 2.7.1.113 | Latilactobacillus_curvatus_ELA204023__testmultiplegenomes.RAST.CDS.870 and Latilactobacillus_curvatus_ELA204023__testmultiplegenomes.RAST.CDS.870 | -
2 Deoxyguanosine 5 monophosphate phosphohydrolase | H2O + DGMP => Phosphate + Deoxyguanosine | cytosol | 3.1.3.5 | Latilactobacillus_curvatus_ELA204023__testmultiplegenomes.RAST.CDS.356 | -

Genes: Latilactobacillus_curvatus_ELA204023__testmultiplegenomes.RAST.CDS.129, Latilactobacillus_curvatus_ELA204023__testmultiplegenomes.RAST.CDS.768, Latilactobacillus_curvatus_ELA204023__testmultiplegenomes.RAST.CDS.1192, Latilactobacillus_curvatus_ELA204023__testmultiplegenomes.RAST.CDS.1784, Latilactobacillus_curvatus_ELA204023__testmultiplegenomes.RAST.CDS.1492, Latilactobacillus_curvatus_ELA204023__testmultiplegenomes.RAST.CDS.791, Latilactobacillus_curvatus_ELA204023__testmultiplegenomes.RAST.CDS.1500, Latilactobacillus_curvatus_ELA204023__testmultiplegenomes.RAST.CDS.1548, Latilactobacillus_curvatus_ELA204023__testmultiplegenomes.RAST.CDS.128, Latilactobacillus_curvatus_ELA204023__testmultiplegenomes.RAST.CDS.197, Latilactobacillus_curvatus_ELA204023__testmultiplegenomes.RAST.CDS.482, Latilactobacillus_curvatus_ELA204023__testmultiplegenomes.RAST.CDS.867, Latilactobacillus_curvatus_ELA204023__testmultiplegenomes.RAST.CDS.663, Latilactobacillus_curvatus_ELA204023__testmultiplegenomes.RAST.CDS.1261, Latilactobacillus_curvatus_ELA204023__testmultiplegenomes.RAST.CDS.668, Latilactobacillus_curvatus_ELA204023__testmultiplegenomes.RAST.CDS.660, Latilactobacillus_curvatus_ELA204023__testmultiplegenomes.RAST.CDS.484, Latilactobacillus_curvatus_ELA204023__testmultiplegenomes.RAST.CDS.1089, Latilactobacillus_curvatus_ELA204023__testmultiplegenomes.RAST.CDS.1427, Latilactobacillus_curvatus_ELA204023__testmultiplegenomes.RAST.CDS.311, Latilactobacillus_curvatus_ELA204023__testmultiplegenomes.RAST.CDS.1015, Latilactobacillus_curvatus_ELA204023__testmultiplegenomes.RAST.CDS.1852, Latilactobacillus_curvatus_ELA204023__testmultiplegenomes.RAST.CDS.637, Latilactobacillus_curvatus_ELA204023__testmultiplegenomes.RAST.CDS.636, Latilactobacillus_curvatus_ELA204023__testmultiplegenomes.RAST.CDS.1108, Latilactobacillus_curvatus_ELA204023__testmultiplegenomes.RAST.CDS.414, Latilactobacillus_curvatus_ELA204023__testmultiplegenomes.RAST.CDS.1095, Latilactobacillus_curvatus_ELA204023__testmultiplegenomes.RAST.CDS.372, Latilactobacillus_curvatus_ELA204023__testmultiplegenomes.RAST.CDS.870, Latilactobacillus_curvatus_ELA204023__testmultiplegenomes.RAST.CDS.356, Latilactobacillus_curvatus_ELA204023__testmultiplegenomes.RAST.CDS.1263, Latilactobacillus_curvatus_ELA204023__testmultiplegenomes.RAST.CDS.659, Latilactobacillus_curvatus_ELA204023__testmultiplegenomes.RAST.CDS.662, Latilactobacillus_curvatus_ELA204023__testmultiplegenomes.RAST.CDS.661, Latilactobacillus_curvatus_ELA204023__testmultiplegenomes.RAST.CDS.665, Latilactobacillus_curvatus_ELA204023__testmultiplegenomes.RAST.CDS.666, Latilactobacillus_curvatus_ELA204023__testmultiplegenomes.RAST.CDS.664, Latilactobacillus_curvatus_ELA204023__testmultiplegenomes.RAST.CDS.667, Latilactobacillus_curvatus_ELA204023__testmultiplegenomes.RAST.CDS.669, Latilactobacillus_curvatus_ELA204023__testmultiplegenomes.RAST.CDS.1262, Latilactobacillus_curvatus_ELA204023__testmultiplegenomes.RAST.CDS.670, Latilactobacillus_curvatus_ELA204023__testmultiplegenomes.RAST.CDS.286, Latilactobacillus_curvatus_ELA204023__testmultiplegenomes.RAST.CDS.287, Latilactobacillus_curvatus_ELA204023__testmultiplegenomes.RAST.CDS.968, Latilactobacillus_curvatus_ELA204023__testmultiplegenomes.RAST.CDS.145, Latilactobacillus_curvatus_ELA204023__testmultiplegenomes.RAST.CDS.475, Latilactobacillus_curvatus_ELA204023__testmultiplegenomes.RAST.CDS.1906, Latilactobacillus_curvatus_ELA204023__testmultiplegenomes.RAST.CDS.1678

Subsystem: Purine metabolism